AGORA2 Escherichia coli O103H25 str NIPH 11060424: Tetrahydrobiopterin metabolism
Organism: Escherichia coli O103H25 str NIPH 11060424
3 reactions and 2 genes.

- 6,7-dihydrobiopterin + H+ + NADH => NAD+ + 5,6,7,8-tetrahydrobiopterin in the cytosol. 6, 7-Dihydropteridine Reductase (EC 1.5.1.34), encoded by M3E_RS0102965.
- GTP + H2O => 7,8-dihydroneopterin 3-triphosphate(4-) + Formate + H+ in the cytosol. GTP Cyclohydrolase I (EC 3.5.4.16), encoded by 1101440.4.2279_1.peg.
- 6,7-dihydrobiopterin + H+ + NADPH => NADP+ + 5,6,7,8-tetrahydrobiopterin in the cytosol. NADPH:6, 7-Dihydropteridine Oxidoreductase Ec:1.5.1.34, encoded by M3E_RS0102965.

Genes: M3E_RS0102965, 1101440.4.2279_1.peg